One subsystem of Path2Models BMID000000141577, a genome-scale metabolic model of Bordetella bronchiseptica (strain ATCC BAA-588 / NCTC 13252 / RB50): 8 reactions and 21 genes.
The model assigns no subsystems; reactions are grouped by the KEGG pathway of their KEGG reaction, so a group may be only a fragment of its pathway. Arrows are two-way because the pipeline did not curate directions.

1. ATP:(R)-glycerate 3-phosphotransferase, EC 2.7.1.31
   H(+) + 3-phospho-D-glycerate + ADP ⇌ D-glycerate + ATP  (intracellular)
   Genes: BB4099 or MetaCyc_BB4099_MONOMER

2. D-Glyceraldehyde:NAD+ oxidoreductase, EC 1.2.1.3
   H2O + D-glyceraldehyde + NAD(+) ⇌ 2 H(+) + NADH(2-) + D-glycerate  (intracellular)
   Genes: BB0651 or BB0677 or BB0744 or BB1563 or BB2388 or BB4643 or BB4965 or MetaCyc_BB2388_MONOMER or MetaCyc_BB0651_MONOMER or MetaCyc_BB2647_MONOMER or MetaCyc_BB4643_MONOMER

3. acyl-CoA:1-acyl-sn-glycerol-3-phosphate 2-O-acyltransferase, EC 2.3.1.51
   a 1,2-diacylglycerol-3-phosphate + CoA ⇌ 1-acyl-sn-glycerol 3-phosphate + acyl-CoA  (intracellular)
   Genes: BB4092 or BB4401

4. acyl-CoA:sn-glycerol-3-phosphate 1-O-acyltransferase, EC 2.3.1.15
   CoA + 1-acyl-sn-glycerol 3-phosphate ⇌ acyl-CoA + sn-glycerol 3-phosphate(2-)  (intracellular)
   Genes: BB3021 or BB3759

5. ATP:glycerol 3-phosphotransferase, EC 2.7.1.30
   H(+) + sn-glycerol 3-phosphate(2-) + ADP ⇌ ATP + alditol  (intracellular)
   Genes: BB4442 or MetaCyc_BB4442_MONOMER

6. sn-glycerol-3-phosphate phosphohydrolase, EC 3.1.3.21
   H2O + sn-glycerol 3-phosphate(2-) ⇌ alditol + phosphate  (intracellular)
   Genes: BB4442

7. ATP:1,2-diacylglycerol 3-phosphotransferase, EC 2.7.1.107
   H(+) + a 1,2-diacylglycerol-3-phosphate + ADP ⇌ ATP + 1,2-diacyl-sn-glycerol  (intracellular)
   Genes: BB0959 or MetaCyc_BB0959_MONOMER

8. 1,2-diacyl-sn-glycerol 3-phosphate phosphohydrolase, EC 3.1.3.4, 3.1.3.81
   1,2-diacyl-sn-glycerol + phosphate ⇌ a 1,2-diacylglycerol-3-phosphate + H2O  (intracellular)
   Genes: BB0959

Subsystem: Glycerolipid metabolism